One subsystem of AGORA2 Ruminococcaceae nov ERR1022311, a genome-scale metabolic model of Ruminococcaceae nov ERR1022311, version 2.01: 7 reactions and 9 genes.

1. aconitase (half-reaction A, Citrate hydro-lyase), EC 4.2.1.3
   Citrate <-> cis-Aconitate + H2O  (cytosol)
   Genes: unknown gene and ERR1022311.contigs.RAST.CDS.1560

2. aconitase (half-reaction B, Isocitrate hydro-lyase), EC 4.2.1.3
   cis-Aconitate + H2O <-> Isocitrate  (cytosol)
   Genes: ERR1022311.contigs.RAST.CDS.1560 and unknown gene

3. fumarate reductase, EC 1.3.99.1
   2-Demethylmenaquinol 8 + Fumarate -> 2-Demethylmenaquinone 8 + Succinate  (cytosol)

4. fumarate reductase, EC 1.3.99.1
   Fumarate + Ubiquinol-8 -> Ubiquinone-8 + Succinate  (cytosol)

5. Fumarase, EC 4.2.1.2
   Fumarate + H2O <-> L-malate  (cytosol)
   Genes: ERR1022311.contigs.RAST.CDS.2667 or ERR1022311.contigs.RAST.CDS.2658

6. Oxaloacetate synthase, reversible, EC 2.3.3.1, 2.3.3.3, 4.1.3.7
   Citrate + CoA + H+ <-> Acetyl-CoA + H2O + Oxaloacetate  (cytosol)
   Genes: ERR1022311.contigs.RAST.CDS.526 or ERR1022311.contigs.RAST.CDS.1507

7. 2-oxoglutarate synthase (rev), EC 1.2.7.3
   CO2 + Reduced ferredoxin + Succinyl-CoA <-> 2-Oxoglutarate + CoA + Oxidized ferredoxin + H+  (cytosol)
   Genes: ERR1022311.contigs.RAST.CDS.1863 or ERR1022311.contigs.RAST.CDS.1865 or ERR1022311.contigs.RAST.CDS.1864 or ERR1022311.contigs.RAST.CDS.1862

Subsystem: Citric acid cycle